De Novo Triacylglycerol Biosynthesis TG(22:0/13:0/i-24:0) (SMP0102481, PW103521)

Organism: Mus musculus
Category: Metabolic
Propagated by homology from PW036963

Summary
A triglyceride (TG, triacylglycerol, TAG, or triacylglyceride) is an ester derived from glycerol and three fatty acids. Triglycerides are the main constituents of body fat in humans and other animals, as well as vegetable fat. They are also present in the blood to enable the bidirectional transference of adipose fat and blood glucose from the liver, and are a major component of human skin oils (Wikipedia). De novo biosynthesis of triglycerides is also known as the phosphatidic acid pathway, and it is mainly associated with the liver and adipose tissue. All membrane-localized enzymes are coloured dark green in the image. First, dihydroxyacetone phosphate (or glycerone phosphate) from glycolysis is used by the cytosolic enzyme glycerol-3-phosphate dehydrogenase [NAD(+)] to synthesize sn-glycerol 3-phosphate. Second, the mitochondrial outer membrane enzyme glycerol-3-phosphate acyltransferase esterifies an acyl-group to the sn-1 position of sn-glycerol 3-phosphate to form 1-acyl-sn-glycerol 3-phosphate (lysophosphatidic acid or LPA). The next three steps are localized to the endoplasmic reticulum membrane. The enzyme 1-acyl-sn-glycerol-3-phosphate acyltransferase converts LPA into phosphatidic acid (1,2-diacyl-sn-glycerol 3-phosphate) by esterifying an acyl-group to the sn-2 position of the glycerol backbone. Next, magnesium-dependent phosphatidate phosphatase catalyzes the conversion of phosphatidic acid into diacylglycerol. Last, the enzyme diacylglycerol O-acyltransferase synthesizes triacylglycerol from diacylglycerol and a fatty acyl-CoA.

Reactions
1. NADH + Dihydroxyacetone phosphate + Hydrogen Ion => NAD + Glycerol 3-phosphate; catalysed by Glycerol-3-phosphate dehydrogenase [NAD(+)], cytoplasmic (Gpd1)
2. Docosanoyl-CoA + Glycerol 3-phosphate => Coenzyme A + LPA(22:0/0:0); catalysed by Glycerol-3-phosphate acyltransferase 1, mitochondrial (Gpam)
3. Transport: LPA(22:0/0:0) [Mitochondrial Outer Membrane] => LPA(22:0/0:0) [Endoplasmic Reticulum Membrane]
4. Tridecanoyl-CoA + LPA(22:0/0:0) => Coenzyme A + PA(22:0/13:0); catalysed by 1-acyl-sn-glycerol-3-phosphate acyltransferase beta (Agpat2)
5. PA(22:0/13:0) + Water => Phosphate + DG(22:0/13:0/0:0); catalysed by Phosphatidate phosphatase LPIN1 (Lpin1)
6. Isotetracosanoyl-CoA + DG(22:0/13:0/0:0) => Coenzyme A + TG(22:0/13:0/i-24:0); catalysed by Diacylglycerol O-acyltransferase 1 (Dgat1)

Linked pathways
Glycolysis via Dihydroxyacetone phosphate

Proteins
Diacylglycerol O-acyltransferase 1 (Dgat1, Q9Z2A7); Glycerol-3-phosphate acyltransferase 1, mitochondrial (Gpam, Q61586); Phosphatidate phosphatase LPIN1 (Lpin1, Q91ZP3); 1-acyl-sn-glycerol-3-phosphate acyltransferase beta (Agpat2, Q8K3K7); Glycerol-3-phosphate dehydrogenase [NAD(+)], cytoplasmic (Gpd1, P13707)

Metabolites
Coenzyme A; DG(22:0/13:0/0:0); Dihydroxyacetone phosphate; Docosanoyl-CoA; Glycerol 3-phosphate; Hydrogen Ion; Isotetracosanoyl-CoA; LPA(22:0/0:0); NAD; NADH; PA(22:0/13:0); Phosphate; TG(22:0/13:0/i-24:0); Tridecanoyl-CoA; Water

References
PMID 8944226